One subsystem of Path2Models BMID000000141361, a genome-scale metabolic model of Escherichia fergusonii (strain ATCC 35469 / DSM 13698 / CDC 0568-73): 4 reactions and 1 gene.
The model assigns no subsystems; reactions are grouped by the KEGG pathway of their KEGG reaction, so a group may be only a fragment of its pathway. Arrows are two-way because the pipeline did not curate directions.

1. Plasmanylcholine 2-acylhydrolase, EC 3.1.1.4
   1-alkyl-sn-glycero-3-phosphocholine + fatty acid anion ⇌ 2-acyl-1-alkyl-sn-glycero-3-phosphocholine + H2O  (intracellular)
   Genes: EFER_3681

2. Acyl-CoA:1-alkyl-sn-glycero-3-phosphocholine O-acyltransferase, EC 2.3.1.23, 2.3.1.63
   1-alkyl-sn-glycero-3-phosphocholine + acyl-CoA ⇌ CoA + 2-acyl-1-alkyl-sn-glycero-3-phosphocholine  (intracellular)
   Genes: EFER_3681

3. Plasmenylethanolamine 2-acylhydrolase, EC 3.1.1.4
   1-(alk-1-enyl)-sn-glycero-3-phosphoethanolamine + fatty acid anion ⇌ 1-(alk-1-enyl)-2-acyl-sn-glycero-3-phosphoethanolamine + H2O  (intracellular)
   Genes: EFER_3681

4. Acyl-CoA:1-alkenylglycerophosphoethanolamine O-acyltransferase, EC 2.3.1.121
   CoA + 1-(alk-1-enyl)-2-acyl-sn-glycero-3-phosphoethanolamine ⇌ acyl-CoA + 1-(alk-1-enyl)-sn-glycero-3-phosphoethanolamine  (intracellular)
   Genes: EFER_3681

Subsystem: Ether lipid metabolism